Aminosugar Metabolism in Thermotoga maritima MSB8
Subsystem of Thermotoga maritima MSB8 (gregmedlock/community_modeling), a genome-scale metabolic model of Thermotoga maritima MSB8. It holds 7 reactions and 6 genes.

1. N-acetylglucosamine-6-phosphate deacetylase (AGDC), EC 3.5.1.25
   N-Acetyl-D-glucosamine 6-phosphate + H2O <-> Acetate + D-Glucosamine 6-phosphate  (cytosol)
   Genes: TM0814

2. Glucosamine-6-phosphate deaminase (G6PDA), EC 3.5.99.6
   D-Glucosamine 6-phosphate + H2O <-> D-Fructose 6-phosphate + Ammonium  (cytosol)
   Genes: TM0813

3. Glutamine-fructose-6-phosphate transaminase (GF6PTA), EC 2.6.1.16
   D-Fructose 6-phosphate + L-Glutamine -> D-Glucosamine 6-phosphate + L-Glutamate  (cytosol)
   Genes: TM0148

4. Phosphoglucosamine mutase (PGAMTi)
   D-Glucosamine 6-phosphate -> D-Glucosamine 1-phosphate  (cytosol)
   Genes: glmM

5. Glucosamine-1-phosphate N-acetyltransferase (G1PACT), EC 2.3.1.157, 2.3.1.4
   Acetyl-CoA + D-Glucosamine 1-phosphate -> N-Acetyl-D-glucosamine 1-phosphate + Coenzyme A + H+  (cytosol)
   Genes: glmU

6. UDP-N-acetylglucosamine diphosphorylase (UAGDP), EC 2.7.7.23
   N-Acetyl-D-glucosamine 1-phosphate + H+ + UTP -> Diphosphate + UDP-N-acetyl-D-glucosamine  (cytosol)
   Genes: glmU

7. Beta-N-acetylhexosaminidase, cytosol (AHEXASE3), EC 3.2.1.52
   N,N'-diacetylchitobiose + H2O -> 2 N-Acetyl-D-glucosamine  (cytosol)
   Genes: TM0809

Genes: TM0814, TM0809, glmU, TM0813, TM0148, glmM